Vitamin B6 metabolism - Leisingera sp. M523
KEGG pathway leim00750
Organism: Leisingera sp. M523 (Prokaryotes > Bacteria > Alphaproteobacteria > Leisingera)
The steps and any description are KEGG's general ones. This genome's genes are matched to them by orthology.
Class: Metabolism > Metabolism of cofactors and vitamins

## Pyridoxal phosphate biosynthesis, erythrose-4P => pyridoxal-P (module M00124, partly present)
1) D-Erythrose 4-phosphate <=> 4-Phospho-D-erythronate. Reaction R01825. No gene is listed for this step.
2) 4-Phospho-D-erythronate <=> 2-Oxo-3-hydroxy-4-phosphobutanoate. Reaction R04210. No gene is listed for this step.
3) 2-Oxo-3-hydroxy-4-phosphobutanoate <=> O-Phospho-4-hydroxy-L-threonine. O-Phospho-4-hydroxy-L-threonine + 2-Oxoglutarate <=> 2-Oxo-3-hydroxy-4-phosphobutanoate + L-Glutamate (R05085, EC 2.6.1.52). Catalysed by phosphoserine aminotransferase: K3557_17960.
4) O-Phospho-4-hydroxy-L-threonine => 2-Amino-3-oxo-4-phosphonooxybutyrate. O-Phospho-4-hydroxy-L-threonine + NAD+ <=> 2-Amino-3-oxo-4-phosphonooxybutyrate + NADH + H+ (R05681, EC 1.1.1.262). Catalysed by 4-hydroxythreonine-4-phosphate dehydrogenase: pdxA (K3557_06450).
5) 2-Amino-3-oxo-4-phosphonooxybutyrate => 3-Amino-2-oxopropyl phosphate. 2-Amino-3-oxo-4-phosphonooxybutyrate <=> 3-Amino-2-oxopropyl phosphate + CO2 (R07406, EC 1.1.1.262). Catalysed by 4-hydroxythreonine-4-phosphate dehydrogenase: pdxA.
6) 3-Amino-2-oxopropyl phosphate => Pyridoxine phosphate. 3-Amino-2-oxopropyl phosphate + 1-Deoxy-D-xylulose 5-phosphate <=> Pyridoxine phosphate + Orthophosphate + 2 H2O (R05838, EC 2.6.99.2). Catalysed by pyridoxine 5-phosphate synthase: K3557_17035.
7) Pyridoxine phosphate => Pyridoxal phosphate. Pyridoxine phosphate + Oxygen <=> Hydrogen peroxide + Pyridoxal phosphate (R00278, EC 1.4.3.5). Catalysed by pyridoxamine 5'-phosphate oxidase: pdxH (K3557_08270).

## Further reactions
- O-Phospho-4-hydroxy-L-threonine => 4-Hydroxy-L-threonine. O-Phospho-4-hydroxy-L-threonine + H2O <=> 4-Hydroxy-L-threonine + Orthophosphate (R05086, EC 4.2.3.1). Catalysed by threonine synthase: thrC (K3557_03375).
- Pyridoxine <=> Pyridoxal. Pyridoxine + Oxygen <=> Pyridoxal + Hydrogen peroxide (R01711, EC 1.4.3.5). Catalysed by pyridoxamine 5'-phosphate oxidase: pdxH.
- Pyridoxamine phosphate => Pyridoxal phosphate. Pyridoxamine phosphate + H2O + Oxygen <=> Pyridoxal phosphate + Ammonia + Hydrogen peroxide (R00277, EC 1.4.3.5). Catalysed by pyridoxamine 5'-phosphate oxidase: pdxH.
- Pyridoxamine <=> Pyridoxal. Pyridoxamine + H2O + Oxygen <=> Pyridoxal + Ammonia + Hydrogen peroxide (R01710, EC 1.4.3.5). Catalysed by pyridoxamine 5'-phosphate oxidase: pdxH.
